P3_C8 (Mvgnu/glyclact): Energy Production and Conversion
Organism: an organism or community that the file does not name
5 reactions and 8 genes.
The model file names no subsystems; reactions are grouped by the subsystem or pathway that their identifiers have in BiGG, VMH, KEGG or MetaCyc, so a group may be only a fragment of its pathway.

1. FADH2 dehydrogenase (menaquinone 7 as acceptor) (FADH2D)
   Flavin adenine dinucleotide reduced + Menaquinone 7 => Flavin adenine dinucleotide oxidized + Menaquinol 7  (cytosol)
   Genes: (BCBOFKEN_01510 and BCBOFKEN_01842 and BCBOFKEN_03884) or (BCBOFKEN_01509 and BCBOFKEN_01510 and BCBOFKEN_01511 and BCBOFKEN_01842)

2. Isocitrate:NADP+ oxidoreductase (decarboxylating) (ICITRED)
   Isocitrate + Nicotinamide adenine dinucleotide phosphate <=> H+ + Nicotinamide adenine dinucleotide phosphate - reduced + Oxalosuccinate  (cytosol)
   Genes: BCBOFKEN_04036

3. Oxalosuccinate carboxy-lyase (2-oxoglutarate-forming) (OSUCCL)
   H+ + Oxalosuccinate => 2-Oxoglutarate + CO2  (cytosol)
   Genes: BCBOFKEN_04036

4. Malate dehydrogenase (menaquinone 7 as acceptor) (MDH3_1)
   L-Malate + Menaquinone 7 => Menaquinol 7 + Oxaloacetate  (cytosol)
   Genes: BCBOFKEN_01320

5. Succinate dehydrogenase dehydrogenase (menaquinone 8 as acceptor) (SUCD2)
   Flavin adenine dinucleotide oxidized + 2 H+ + Menaquinone 7 + Succinate => Flavin adenine dinucleotide reduced + Fumarate + Menaquinol 7  (cytosol)
   Genes: BCBOFKEN_04645